Organism: Saccharomyces cerevisiae S288C
Source: YMDB

## Proteins
Probable 1-acyl-sn-glycerol-3-phosphate acyltransferase (SLC1, YDL052C, P33333); Glycerol-3-phosphate O-acyltransferase 1 (GPT1, YBL011W, P32784); Glycerol-3-phosphate O-acyltransferase 2 (GPT2, YKR067W, P36148); Lysophospholipid acyltransferase (ALE1, YOR175C, Q08548); CDP-diacylglycerol--glycerol-3-phosphate 3-phosphatidyltransferase (PGS1, YCL004W, P25578); Phosphatidate cytidylyltransferase (CDS1, YBR029C, P38221); Cardiolipin synthase (CRD1, YDL142C, Q07560); Lipase 5 (TGL5, YOR081C, Q12043); Lipase 4 (TGL4, YKR089C, P36165); Phosphatidylglycerophosphatase GEP4, mitochondrial (GEP4, YHR100C, P38812); Taz1p (N1NWI7); Cld1p (N1P9W4); Mitochondrial distribution and morphology protein 35 (MDM35, YKL053C-A, O60200); Mitochondrial distribution and morphology protein 10 (MDM10, YAL010C, P18409); Maintenance of mitochondrial morphology protein 1 (MMM1, YLL006W, P41800); Mitochondrial distribution and morphology protein 34 (MDM34, YGL219C, P53083); Phosphatidate cytidylyltransferase, mitochondrial (TAM41, YGR046W, P53230); Protein UPS1, mitochondrial (UPS1, YLR193C, Q05776); Lysophosphatidic acid:oleoyl-CoA acyltransferase 1 (LOA1, YPR139C, Q06508); Mitochondrial distribution and morphology protein 12 (MDM12, YOL009C, Q92328)

## Metabolites
Coenzyme A; Glycerol 3-phosphate; Pyrophosphate; LPA(16:0/0:0); Cytidine triphosphate; Palmityl-CoA; Dihydroxyacetone phosphate; Cytidine monophosphate; NADPH; NADP; hexadec-2-enoyl-CoA; palmitoyl-CoA; hydron; water; phosphate; PA(16:0/16:1(9Z)); CL(10:0/14:1(9Z)/16:1(11Z)/26:0); 1-MLCL(0:0/16:0/16:0/16:0); 2-MLCL(16:0/16:0/16:0/0:0); CDP-DG(10:0/14:1(9Z)); CDP-DG(16:1(11Z)/26:0); PA(10:0/14:1(9Z)); PGP(16:0/16:0); PG(16:0/16:0); Glycerone phosphate

## Reactions of these enzymes among the pathway's metabolites
1. PA(10:0/14:1(9Z)) + Hydrogen Ion + Cytidine triphosphate => Pyrophosphate + CDP-DG(10:0/14:1(9Z)); enzyme: Phosphatidate cytidylyltransferase (CDS1), Phosphatidate cytidylyltransferase, mitochondrial (TAM41)
2. CDP-DG(10:0/14:1(9Z)) + Glycerol 3-phosphate => PGP(16:0/16:0) + Hydrogen Ion + Cytidine monophosphate; enzyme: CDP-diacylglycerol--glycerol-3-phosphate 3-phosphatidyltransferase (PGS1)
3. PGP(16:0/16:0) + water => phosphate + PG(16:0/16:0); enzyme: Phosphatidylglycerophosphatase GEP4, mitochondrial (GEP4)
4. PG(16:0/16:0) + CDP-DG(16:1(11Z)/26:0) => Cytidine monophosphate + Hydrogen Ion + CL(10:0/14:1(9Z)/16:1(11Z)/26:0); enzyme: Cardiolipin synthase (CRD1)
5. CL(10:0/14:1(9Z)/16:1(11Z)/26:0) => 1-MLCL(0:0/16:0/16:0/16:0); enzyme: Cld1p (N1P9W4)
6. 2-MLCL(16:0/16:0/16:0/0:0) => CL(10:0/14:1(9Z)/16:1(11Z)/26:0); enzyme: Taz1p (N1NWI7)

Pathway: Cardiolipin Biosynthesis CL(10:0/14:1(9Z)/16:1(11Z)/26:0) (PW004590)